529507.6 (emmamglass/ProbioticsAndWomensHealth): Chlorocyclohexane and chlorobenzene degradation
Organism: Proteus mirabilis HI4320
10 reactions and 3 genes.
The model file names no subsystems; reactions are grouped by the subsystem or pathway that their identifiers have in BiGG, VMH, KEGG or MetaCyc, so a group may be only a fragment of its pathway.
Gene identifiers with a prefix, such as nmv:NITMOv2_0014, appear to be sequence matches in KEGG and can belong to other species.

1. rxn03706 (rxn03706_c), EC 1.13.11.2
   4-Chlorocatechol + O2 -> 5-Chloro-2-hydroxymuconic semialdehyde + H+  (cytosol)
   Genes: nmv:NITMOv2_0014

2. 1,3,4,6-Tetrachloro-1,4-cyclohexadiene chlorohydrolase (rxn20040_c), EC 3.8.1.5
   1,3,4,6-Tetrachloro-1,4-cyclohexadiene + H2O <-> H+ + Cl- + 2,4,5-Trichloro-2,5-cyclohexadiene-1-ol  (cytosol)
   Genes: dia:Dtpsy_1592

3. LINB2-RXN (rxn20041_c), EC 3.8.1.5
   2,4,5-Trichloro-2,5-cyclohexadiene-1-ol + H2O <-> 2,5-Dichloro-2,5-cyclohexadiene-1,4-diol + H+ + Cl-  (cytosol)
   Genes: dia:Dtpsy_1592

4. beta-hexachlorocyclohexane halidohydrolase (rxn07484_c), EC 3.8.1.5
   beta-BHC + H2O <-> beta-2,3,4,5,6-Pentachlorocyclohexanol + H+ + Cl-  (cytosol)
   Genes: dia:Dtpsy_1592

5. beta-2,3,4,5,6-Pentachlorocyclohexanol halidohydrolase (rxn07485_c), EC 3.8.1.5
   H2O + beta-2,3,4,5,6-Pentachlorocyclohexanol <-> beta-2,3,5,6-Tetrachloro-1,4-cyclohexanediol + H+ + Cl-  (cytosol)
   Genes: dia:Dtpsy_1592

6. 4-carboxymethylenebut-2-en-4-olide lactonohydrolase (rxn38509_c), EC 3.1.1.45
   trans-4-Carboxymethylenebut-2-en-4-olide + H2O <-> Maleylacetate + H+  (cytosol)
   Genes: thc:TCCBUS3UF1_17280

7. 4-Carboxymethylenebut-2-en-4-olide lactonohydrolase (rxn38059_c), EC 3.1.1.45
   4-Carboxymethylenebut-2-en-4-olide + H2O <-> H+ + Maleylacetate  (cytosol)
   Genes: thc:TCCBUS3UF1_17280

8. 4-carboxymethylenebut-2-en-4-olide lactonohydrolase (rxn04650_c), EC 3.1.1.45
   2,5-Dichloro-carboxymethylenebut-2-en-4-olide + H2O -> 2,5-Dichloro-4-oxohex-2-enedioate + H+  (cytosol)
   Genes: thc:TCCBUS3UF1_17280

9. 2,3,5-trichlorodienelactone lactonohydrolase (rxn15998_c), EC 3.1.1.45
   2,3,5-Trichlorodienelactone + H2O -> 2,3,5-Trichloromaleylacetate + H+  (cytosol)
   Genes: thc:TCCBUS3UF1_17280

10. Protoanemonin lactonohydrolase (rxn03800_c), EC 3.1.1.45
   Protoanemonin + H2O <-> cis-Acetylacrylate + H+  (cytosol)
   Genes: thc:TCCBUS3UF1_17280

Genes: nmv:NITMOv2_0014, dia:Dtpsy_1592, thc:TCCBUS3UF1_17280